One subsystem of Peptoniphilus_1 (cgj-tang/MAMBO_MCMC_run), a genome-scale metabolic model of an organism or community that the file does not name: 5 reactions and 5 genes.
The model file names no subsystems; reactions are grouped by the subsystem or pathway that their identifiers have in BiGG, VMH, KEGG or MetaCyc, so a group may be only a fragment of its pathway.

1. 4-imidazolone-5-propanoate amidohydrolase, EC 3.5.2.7
   H2O + 4-Imidazolone-5-propanoate -> N-Formimino-L-glutamate  (cytosol_0)
   Genes: kb|g.2614.peg.632

2. 5-Formiminotetrahydrofolate:L-glutamate N-formiminotransferase, EC 2.1.2.5
   L-Glutamate + 5-Formiminotetrahydrofolate <-> Tetrahydrofolate + N-Formimino-L-glutamate  (cytosol_0)
   Genes: kb|g.2614.peg.963

3. N-Formimino-L-glutamate formiminohydrolase, EC 3.5.3.8
   L-Glutamate + Formamide -> H2O + N-Formimino-L-glutamate  (cytosol_0)
   Genes: kb|g.2614.peg.870

4. 4,5-Dihydro-4-oxo-5-imidazolepropanoate hydro-lyase, EC 4.2.1.49
   4-Imidazolone-5-propanoate <-> H2O + Urocanate  (cytosol_0)
   Genes: kb|g.2614.peg.893

5. L-Histidine ammonia-lyase, EC 4.3.1.3
   L-Histidine -> NH3 + Urocanate  (cytosol_0)
   Genes: kb|g.2614.peg.382

Genes: kb|g.2614.peg.632, kb|g.2614.peg.963, kb|g.2614.peg.870, kb|g.2614.peg.893, kb|g.2614.peg.382

Subsystem: Histidine metabolism